Arabidopsis (sysbiolux/ISB705MetabolicNetworkModeling): Caprolactam degradation
Organism: Arabidopsis thaliana
3 reactions and 5 genes.
The model file names no subsystems; reactions are grouped by the subsystem or pathway that their identifiers have in BiGG, VMH, KEGG or MetaCyc, so a group may be only a fragment of its pathway.

reaction | equation | compartment | EC | gene rule | PMID
R06940_c: alcohol:NAD+ oxidoreductase | H2O + N-Cyclohexylformamide ⇌ Formate + Cyclohexylamine | cytoplasm | - | ILR1 or ATCES1 or ILL1 | -
R06944_c: (3S)-3-hydroxyacyl-CoA hydro-lyase | ATP + CoA + Adipate ⇌ H+ + AMP + Diphosphate + Adipyl-CoA | cytoplasm | - | OPCL1 | -
R06943_c: (3S)-3-hydroxyacyl-CoA hydro-lyase | FAD + Adipyl-CoA ⇌ FADH2 + 5-Carboxy-2-pentenoyl-CoA | cytoplasm | - | DET2 | -

Genes: ILR1, ATCES1, ILL1, DET2, OPCL1